One subsystem of AGORA 1.03 Klebsiella pneumoniae pneumoniae MGH78578, a genome-scale metabolic model of Klebsiella pneumoniae pneumoniae MGH78578: 4 reactions and 4 genes.

1. D-arabino-3-Hexulose 6-phosphate formaldehyde-lyase
   formaldehyde + D-ribulose 5-phosphate(2-) <=> D-arabino-6-Phospho-hex-3-ulose  (cytosol)
   Genes: 272620.3.peg.2960

2. 6-phospho-3-hexuloisomerase
   D-arabino-6-Phospho-hex-3-ulose <=> D-Fructose 6-phosphate  (cytosol)
   Genes: 272620.3.peg.2961

3. aldehyde dehydrogenase (formaldehyde, NAD), EC 1.2.1.46
   formaldehyde + H2O + NAD+ => Formate + 2 H+ + NADH  (cytosol)

4. S-(hydroxymethyl)glutathione:NADP+ oxidoreductase
   S-(hydroxymethyl)glutathione(1-) + NADP+ <=> S-formylglutathionate(1-) + H+ + NADPH  (cytosol)
   Genes: 272620.3.peg.1166 or 272620.3.peg.5225

Subsystem: Methane metabolism